De Novo Triacylglycerol Biosynthesis TG(16:0/18:1(11Z)/20:4(5Z,8Z,11Z,14Z)) (SMP0017822, PW018697)

Organism: Homo sapiens
Category: Metabolic

Summary
A triglyceride (TG, triacylglycerol, TAG, or triacylglyceride) is an ester derived from glycerol and three fatty acids. Triglycerides are the main constituents of body fat in humans and other animals, as well as vegetable fat. They are also present in the blood to enable the bidirectional transference of adipose fat and blood glucose from the liver, and are a major component of human skin oils. (Wikipedia) De novo biosynthesis of triglycerides is also known as the phosphatidic acid pathway, and it is mainly associated with the liver and adipose tissue. All membrane-localized enzymes are coloured dark green in the image. First, dihydroxyacetone phosphate (or glycerone phosphate) from glycolysis is used by the cytosolic enzyme glycerol-3-phosphate dehydrogenase [NAD(+)] to synthesize sn-glycerol 3-phosphate. Second, the mitochondrial outer membrane enzyme glycerol-3-phosphate acyltransferase esterifies an acyl-group to the sn-1 position of sn-glycerol 3-phosphate to form 1-acyl-sn-glycerol 3-phosphate (lysophosphatidic acid or LPA). The next three steps are localized to the endoplasmic reticulum membrane. The enzyme 1-acyl-sn-glycerol-3-phosphate acyltransferase converts LPA into phosphatidic acid (1,2-diacyl-sn-glycerol 3-phosphate) by esterifying an acyl-group to the sn-2 position of the glycerol backbone. Next, magnesium-dependent phosphatidate phosphatase catalyzes the conversion of phosphatidic acid into diacylglycerol. Last, the enzyme diacylglycerol O-acyltransferase synthesizes triacylglycerol from diacylglycerol and a fatty acyl-CoA.

Proteins
1-acyl-sn-glycerol-3-phosphate acyltransferase alpha (AGPAT1, Q99943); Diacylglycerol O-acyltransferase 1 (DGAT1, O75907); Glycerol-3-phosphate acyltransferase 1, mitochondrial (GPAM, Q9HCL2); Glycerol-3-phosphate dehydrogenase [NAD(+)], cytoplasmic (GPD1, P21695); Phosphatidate phosphatase LPIN1 (LPIN1, Q14693)

Metabolites
Arachidonyl-CoA; Coenzyme A; DG(16:0/18:1(11Z)/0:0); Dihydroxyacetone phosphate; Glycerol 3-phosphate; Hydrogen Ion; LPA(16:0/0:0); NAD; NADH; PA(16:0/18:1(11Z)); Palmityl-CoA; Phosphate; TG(16:0/18:1(11Z)/20:4(5Z,8Z,11Z,14Z)); Water; cis-Vaccenoyl-CoA

Steps
1. NADH + Dihydroxyacetone phosphate + Hydrogen Ion => NAD + Glycerol 3-phosphate; catalyst: Glycerol-3-phosphate dehydrogenase [NAD(+)], cytoplasmic (GPD1)
2. Palmityl-CoA + Glycerol 3-phosphate => Coenzyme A + LPA(16:0/0:0); catalyst: Glycerol-3-phosphate acyltransferase 1, mitochondrial (GPAM)
3. LPA(16:0/0:0) + cis-Vaccenoyl-CoA => Coenzyme A + PA(16:0/18:1(11Z)); catalyst: 1-acyl-sn-glycerol-3-phosphate acyltransferase alpha (AGPAT1)
4. Water + PA(16:0/18:1(11Z)) => DG(16:0/18:1(11Z)/0:0) + Phosphate; catalyst: Phosphatidate phosphatase LPIN1 (LPIN1)
5. DG(16:0/18:1(11Z)/0:0) + Arachidonyl-CoA => Coenzyme A + TG(16:0/18:1(11Z)/20:4(5Z,8Z,11Z,14Z)); catalyst: Diacylglycerol O-acyltransferase 1 (DGAT1)

Linked pathways
Glycolysis via Dihydroxyacetone phosphate

References
PMID 18238778, PMID 21873652, PMID 16214399, PMID 8944226, PMID 24549054, PMID 7772607, PMID 14702039, PMID 17974005